One subsystem of Path2Models BMID000000142184, a genome-scale metabolic model of Pseudomonas putida HB3267: 17 reactions and 16 genes.
The model assigns no subsystems; reactions are grouped by the KEGG pathway of their KEGG reaction, so a group may be only a fragment of its pathway. Arrows are two-way because the pipeline did not curate directions.

- H(+) + hydrogen peroxide + Iminoaspartate <=> dioxygen + L-aspartate(1-) in the intracellular. L-aspartate:oxygen oxidoreductase (EC 1.4.3.16), encoded by B479_21170.
- H(+) + H(+) + Iminoaspartate + NADPH <=> L-aspartate(1-) + NADP(+) in the intracellular. L-aspartate:NADP+ oxidoreductase (deaminating) (EC 1.4.1.21), encoded by B479_21170.
- H(+) + H(+) + NADH(2-) + Iminoaspartate <=> L-aspartate(1-) + NAD(+) in the intracellular. L-aspartate:NAD+ oxidoreductase (deaminating) (EC 1.4.1.21), encoded by B479_21170.
- H(+) + diphosphate(3-) + AMP + NAD(+) <=> NH4(+) + ATP + deamido-NAD(2-) in the intracellular. deamido-NAD+:ammonia ligase (AMP-forming) (EC 6.3.1.5, 6.3.5.1), encoded by B479_23795.
- H2O + deamido-NAD(2-) <=> 2 H(+) + AMP + nicotinate beta-D-ribonucleotide in the intracellular. Deamino-NAD+ nucleotidohydrolase (EC 3.6.1.22, 3.6.1.9), encoded by B479_17085.
- 2 H(+) + 5-phosphoribosyl diphosphate + quinolinate(2-) <=> diphosphate(3-) + CO(2) + nicotinate beta-D-ribonucleotide in the intracellular. Nicotinate-nucleotide:pyrophosphate phosphoribosyltransferase (carboxylating) (EC 2.4.2.19), encoded by B479_04410.
- nicotinate beta-D-ribonucleotide + H2O <=> beta-D-ribosylnicotinate + phosphate in the intracellular. Nicotinate D-ribonucleotide phosphohydrolase (EC 3.1.3.5), encoded by B479_06150 or B479_10770.
- H(+) + nicotinate beta-D-ribonucleotide + ATP <=> diphosphate(3-) + deamido-NAD(2-) in the intracellular. ATP:nicotinamide-nucleotide adenylyltransferase (EC 2.7.7.1, 2.7.7.18), encoded by B479_23495.
- H2O + ATP + deamido-NAD(2-) + L-glutamine zwitterion <=> H(+) + diphosphate(3-) + AMP + NAD(+) + L-glutamate in the intracellular. Deamido-NAD+:L-glutamine amido-ligase (AMP-forming) (EC 6.3.1.5, 6.3.5.1), encoded by B479_23795.
- H2O + NAD(+) <=> 2 H(+) + AMP + beta-nicotinamide D-ribonucleotide in the intracellular. NAD+ phosphohydrolase (EC 3.6.1.22, 3.6.1.9, 6.5.1.2), encoded by B479_17085.
- H(+) + ATP + beta-nicotinamide D-ribonucleotide <=> diphosphate(3-) + NAD(+) in the intracellular. ATP:nicotinamide-nucleotide adenylyltransferase (EC 2.7.7.1, 2.7.7.18), encoded by B479_23495.
- H(+) + NADP(+) + ADP <=> ATP + NAD(+) in the intracellular. ATP:NAD+ 2'-phosphotransferase (EC 2.7.1.23), encoded by B479_07735 or B479_01110 or B479_01115 or B479_01120 or B479_08380.
- NADPH + NAD(+) <=> NADH(2-) + NADP(+) in the intracellular. NADPH:NAD+ oxidoreductase (EC 1.6.1.1, 1.6.1.2), encoded by B479_08380 or B479_01110 or B479_01115 or B479_01120 or B479_07735.
- H(+) + nicotinate + 5-phosphoribosyl diphosphate <=> diphosphate(3-) + nicotinate beta-D-ribonucleotide in the intracellular. Nicotinate D-ribonucleotide:diphosphate phosphoribosyltransferase (EC 2.4.2.11), encoded by B479_15690 or B479_23790.
- H2O + beta-nicotinamide D-ribonucleotide <=> beta-nicotinamide D-riboside + phosphate in the intracellular. Nicotinamide ribonucleotide phosphohydrolase (EC 3.1.3.5), encoded by B479_06150 or B479_10770.
- H2O + nicotinamide <=> NH4(+) + nicotinate in the intracellular. Nicotinamide amidohydrolase (EC 3.5.1.19), encoded by B479_15685.
- Iminoaspartate + glycerone phosphate <=> 2 H2O + quinolinate(2-) + phosphate in the intracellular. glycerone phosphate:iminosuccinate alkyltransferase (cyclizing) (EC 2.5.1.72), encoded by B479_20235.

Genes: B479_17085, B479_21170, B479_20235, B479_04410, B479_06150, B479_10770, B479_23495, B479_23795, B479_15690, B479_23790, B479_15685, B479_07735, B479_01110, B479_01115, B479_01120, B479_08380

Subsystem: Nicotinate and nicotinamide metabolism